Tyrosine metabolism in Homo sapiens
Subsystem of Aedes_orthofinder_Recon3D (natJimenez/eukaryo_methods), a genome-scale metabolic model of Homo sapiens. It holds 23 reactions and 22 genes.
The model file names no subsystems; reactions are grouped by the subsystem or pathway that their identifiers have in BiGG, VMH, KEGG or MetaCyc, so a group may be only a fragment of its pathway.

- 3,4-Dihydroxymandelaldehyde + H2O + NAD+ → 3,4-Dihydroxymandelate + 2 H+ + NADH in the cytosol. 3,4-Dihydroxymandelaldehyde:NAD+ oxidoreductase (EC 1.2.1.5), encoded by (5575933 and 5575931) or (5575933 and 5575931).
- 3,4-Dihydroxymandelaldehyde + H2O + NADP+ ⇌ 3,4-Dihydroxymandelate + 2 H+ + NADPH in the cytosol. 3,4-Dihydroxymandelaldehyde:NADP+ oxidoreductase (EC 1.2.1.5), encoded by 5575933 and 5575931.
- 4-Hydroxyphenylacetaldehyde + H2O + NADP+ ⇌ 4-Hydroxyphenylacetate + 2 H+ + NADPH in the cytosol. 4HOXPACDOX LPAREN NADP RPAREN (EC 1.2.1.5), encoded by (5575933 and 5575931) or (5575933 and 5575931).
- Formaldehyde + Reduced glutathione + NAD+ ⇌ S-Formylglutathione + H+ + NADH in the cytosol. Formaldehyde dehydrogenase (EC 1.1.1.284, 1.2.1.1), encoded by 5568019.
- H+ + NADPH + O2 → Hydrogen peroxide + NADP+ in the cytosol. Hydrogen peroxide synthesis (NADPH dependent) (EC 1.6.3.1), encoded by 5569378.
- 3,4-Dihydroxymandelaldehyde + H+ + NADH ⇌ 3,4-Dihydroxyphenylethyleneglycol + NAD+ in the cytosol. 3,4-Dihydroxyphenylethyleneglycol NAD+ oxidoreductase (EC 1.1.1.1), encoded by (5568019) or (5578877).
- 3,4-Dihydroxyphenylacetaldehyde + H2O + NADP+ ⇌ 3-4-Dihydroxyphenylacetate + 2 H+ + NADPH in the cytosol. 34DHPLACOX LPAREN NADP RPAREN (EC 1.2.1.5), encoded by (5575933 and 5575931) or (5575933 and 5575931).
- 3-(4-Hydroxyphenyl)pyruvate + O2 → CO2 + Homogentisate in the cytosol. 4 Hydroxyphenylpyruvateoxygen oxidoreductase (EC 1.13.11.27), encoded by 5564745.
- Homogentisate + O2 → 4 Maleylacetoacetate + H+ in the cytosol. Homogentisateoxygen 1 2 oxidoreductase  decyclizing (EC 1.13.11.5), encoded by 5578315.
- 4 Maleylacetoacetate → 4 Fumarylacetoacetate in the cytosol. Maleylacetoacetate isomerase (EC 5.2.1.2), encoded by (5575604) or (5575604) or (5575604).
- 4 Fumarylacetoacetate + H2O → Acetoacetate + Fumarate + H+ in the cytosol. Fumarylacetoacetase (EC 3.7.1.2), encoded by 5575654.
- 3,4-Dihydroxy-L-phenylalanine + H+ → CO2 + Dopamine in the cytosol. 3-Hydroxy-L-tyrosine carboxy-lyase (EC 4.1.1.28), encoded by 5563940.
- Dopamine + UDP-D-glucuronate → Dopamine-3-O-Glucuronide + H+ + UDP in the cytosol. Dopamine 3-O-Glucuronidation, encoded by (5573520 and 5568027) or (5578232).
- L-Ascorbate + Dopamine + H+ + O2 → Dehydroascorbate + H2O + Norepinephrine in the cytosol. Dopamine Beta-Monooxygenase, encoded by (5570660 and 5578723 and 5574699) or (5574019).
- Dopamine + 3'-Phosphoadenylyl sulfate → Dopamine 3-O-sulfate + H+ + Adenosine 3',5'-bisphosphate in the cytosol. Dopamine Sulfotransferase (EC 2.8.2.1), encoded by (5579482) or (5579482).
- Dopamine + UDP-D-glucuronate → Dopamine-4-O-Glucuronide + H+ + UDP in the cytosol. Dopamine 4-O-Glucuronidation, encoded by (5573520 and 5568027) or (5578232).
- Dopamine + Hydrogen peroxide → Dopamine o-quinone + 2 H2O in the cytosol. Peroxidase, encoded by 5571409.
- 3-Methoxy-4-hydroxyphenylacetaldehyde + H2O + NAD+ ⇌ 2 H+ + Homovanillate + NADH in the cytosol. 3-Methoxy-4-hydroxyphenylacetaldehyde:NAD+ oxidoreductase (EC 1.2.1.5), encoded by (5575933 and 5575931) or (5575933 and 5575931).
- 3-Methoxy-4-hydroxyphenylglycolaldehyde + H2O + NAD+ → 3-Methoxy-4-hydroxymandelate + 2 H+ + NADH in the cytosol. 3-Methoxy-4-hydroxyphenylglycolaldehyde:NAD+ oxidoreductase (EC 1.2.1.5), encoded by (5575933 and 5575931) or (5575933 and 5575931).
- 3-Methoxy-4-hydroxyphenylglycolaldehyde + H2O + NADP+ ⇌ 3-Methoxy-4-hydroxymandelate + 2 H+ + NADPH in the cytosol. 3-Methoxy-4-hydroxyphenylglycolaldehyde:NADP+ oxidoreductase (EC 1.2.1.5), encoded by (5575933 and 5575931) or (5575933 and 5575931).
- H+ + L-Tyrosine → CO2 + Tyramine in the cytosol. L-Tyrosine carboxy-lyase (EC 4.1.1.25, 4.1.1.28), encoded by 5563940.
- 3-(4-Hydroxyphenyl)pyruvate + L-Glutamate ⇌ 2-Oxoglutarate + L-Tyrosine in the mitochondria. Tyrosine transaminase  irreversible  mitochondrial (EC 2.6.1.57, 2.6.1.5, 2.6.1.9, 2.6.1.1), encoded by (5571325) or (5574496).
- 3-O-methyldopa + 2-Oxoglutarate ⇌ L-Glutamate + Vanilpyruvic Acid in the cytosol. Formation of Vanilpyruvic Acid from Vanilalanine, encoded by 5572547.

Genes: 5575933, 5575931, 5568019, 5575654, 5569378, 5575604, 5573520, 5568027, 5578232, 5578877, 5564745, 5563940, 5570660, 5578723, 5574699, 5574019, 5579482, 5578315, 5571325, 5574496, 5571409, 5572547